iNcer (maureencarey/paradigm): Exchange and demand reactions
Organism: an organism or community that the file does not name
149 reactions.

Boundary reactions, extracellular, both ways: L-Arabinose; Coprogen; Copper; L-Cysteine; Dodecanoate (n-C12:0); Phosphoethanolamine KDO(2)-lipid (A); Iron (Fe3+); Fe(III)dicitrate; Ferrichrome; Fe-enterobactin; Hydrogen peroxide; Potassium; Maltotriose; Maltotetraose; Sodium; (O16 antigen)x4 core oligosaccharide lipid A; Protoheme C34H30FeN4O4; Tetradecanoate (n-C14:0); Zinc; H+; Aerobactin; Cold adapted KDO(2)-lipid (A); Core oligosaccharide lipid A diphosphate; Fe(III)hydroxamate; Reduced glutathione; IMP; Maltohexaose; Maltopentaose; Magnesium; Manganese; Molybdate; Octadecenoate (n-C18:1); Phosphate; Sulfate; Trehalose; KDO(2)-lipid IV(A); H2O; Ergosterol; Hexadecanoate (n-C16:0); Hexadecenoate (n-C16:1); Octadecanoate (n-C18:0); L-Glutamate; Maltose; Zymosterol; D-Glucose; D-Xylose; Thiosulfate; Calcium; L-Arginine; D-Galactose; Fe2+; IDP; Cys Gly; Nickel; Phosphatidylethanolamine (18:0/18:2(9Z,12Z)); Phosphatidylethanolamine (18:1(11Z)/18:2(9Z,12Z)); Phosphatidylethanolamine (18:1(11Z)/18:3(5Z,9Z,12Z)); Phosphatidylethanolamine (18:1(9Z)/18:1(9Z)); Phosphatidylethanolamine (18:1(9Z)/18:4(5Z,9Z,12Z,15Z)); Phosphatidylglycerophosphate (1-(11Z)-octadecenoyl,2-hexadecanoyl, 18:1(11Z)/16:0); Cadmium; Decanoate (n-C10:0); (enterobacterial common antigen)x4 core oligosaccharide lipid A; Generic ferrioxamine-Fe-III; Mercury charged 2; Hexanoate (n-C6:0); Core oligosaccharide lipid A; KDO(2)-lipid (A); Octanoate (n-C8:0); Fecosterol; Salmochelin-S2-Fe-III; Salmochelin-S4-Fe-III; 1' Phosphoethanolamin lipidIVa; 1-Phosphatidyl-D-myo-inositol (1-(9Z)-octadecenoyl,2-hexadecanoyl, 18:1(9Z)/16:0); Phosphatidylethanolamine (18:0/18:1(9Z)); Phosphatidylethanolamine (18:1(9Z)/18:2(9Z,12Z)); Phosphatidylglycerol (1-(11Z)-octadecenoyl,2-hexadecanoyl, 18:1(11Z)/16:0); Phosphatidylglycerol (1-(9Z)-octadecenoyl,2-hexadecanoyl, 18:1(9Z)/16:0); Phosphatidylglycerophosphate (1-(9Z)-octadecenoyl,2-hexadecanoyl, 18:1(9Z)/16:0); Ferrichrome C24H38FeN9O11; Oxidized glutathione; Tetradecenoate (n-C14:1); 4-Amino-4-deoxy-L-arabinose modified core oligosaccharide lipid A; Ferric 2,3-dihydroxybenzoylserine; Episterol; Co2+; Phosphatidylethanolamine (18:0/18:3(5Z,9Z,12Z)); Phosphatidylethanolamine (18:0/18:4(5Z,9Z,12Z,15Z)); Phosphatidylethanolamine (18:1(11Z)/18:1(9Z)); Phosphatidylethanolamine (18:1(11Z)/18:4(5Z,9Z,12Z,15Z)); Phosphatidylethanolamine (18:2(9Z,12Z)/18:3(5Z,9Z,12Z)); 1,4-alpha-D-glucan; Lanosterol; 1-Phosphatidyl-D-myo-inositol (1-(11Z)-octadecenoyl,2-hexadecanoyl, 18:1(11Z)/16:0); Phosphatidylethanolamine (18:1(9Z)/18:3(5Z,9Z,12Z)); Phosphatidylethanolamine (ditetradecanoyl, n-C14:0); Phosphatidylethanolamine (dihexadecanoyl, n-C16:0); Phosphatidylglycerol (dihexadecanoyl, n-C16:0); Phosphatidylethanolamine (dihexadec-9enoyl, n-C16:1); Phosphatidylglycerophosphate (didodecanoyl, n-C12:0); Phosphatidylglycerol (didodecanoyl, n-C12:0); Phosphatidylglycerophosphate (ditetradec-7-enoyl, n-C14:1); Phosphatidylglycerol (ditetradecanoyl, n-C14:0); Phosphatidylglycerol (dioctadec-11-enoyl, n-C18:1); Phosphatidylglycerophosphate (dihexadec-9-enoyl, n-C16:1); Phosphatidylglycerophosphate (dioctadecanoyl, n-C18:0); 1,2-dihexadec-9-enoyl-sn-glycerol 3-phosphate; Phosphatidylethanolamine (ditetradec-7-enoyl, n-C14:1); Phosphatidylglycerol (dihexadec-9-enoyl, n-C16:1); Phosphatidylglycerophosphate (dihexadecanoyl, n-C16:0); Phosphatidylglycerophosphate (dioctadec-11-enoyl, n-C18:1); Phosphatidylserine (ditetradec-7-enoyl, n-C14:1); Phosphatidylserine (dihexadec-9-enoyl, n-C16:1); Periplasmic lipid A binding protein; 1' Phosphoethanolamin lipidIVa; Heptosyl-glucosyl-heptosyl-heptosyl-kdo2-lipidA; Heptosyl-glucosyl-heptosyl-heptosyl-kdo2-lipidA (glucosediamine); 1,2-didodecanoyl-sn-glycerol 3-phosphate; 1,2-dioctadecanoyl-sn-glycerol 3-phosphate; 1,2-dioctadec-11-enoyl-sn-glycerol 3-phosphate; Phosphatidylserine (dioctadec-11-enoyl, n-C18:1); Phosphatidylethanolamine (didodecanoyl, n-C12:0); Phosphatidylethanolamine (dioctadecanoyl, n-C18:0); Phosphatidylethanolamine (dioctadec-11-enoyl, n-C18:1); Phosphatidylglycerol (ditetradec-7-enoyl, n-C14:1); Phosphatidylglycerol (dioctadecanoyl, n-C18:0); Phosphatidylglycerophosphate (ditetradecanoyl, n-C14:0); Phosphatidylserine (ditetradecanoyl, n-C14:0); Phosphatidylserine (dioctadecanoyl, n-C18:0); 1,2-ditetradec-7-enoyl-sn-glycerol 3-phosphate; Phosphatidylserine (didodecanoyl, n-C12:0); Phosphatidylserine (dihexadecanoyl, n-C16:0); 1,2-ditetradecanoyl-sn-glycerol 3-phosphate; 1,2-dihexadecanoyl-sn-glycerol 3-phosphate; protein; Isoleucyl-Asparaginyl-Histidine; Threonyl-Threonyl-Arginine; Leucyl-Asparaginyl-Aspartate; Threonyl-Asparaginyl-Tyrosine; Isoleucyl-Arginyl-Isoleucine; Valyl-Leucyl-Phenylalanine; Lysyl-Lysyl-Lysine; Methionyl-Methionyl-Isoleucine; Aspartyl-Valyl-Asparagine; Isolecyl-Prolyl-Lysine; Tryptophanyl-Threonyl-Isoleucine; Leucyl-Aspartyl-Lysine; Beta-1,3/1,4-glucan (Barley, n=1500, Glc beta1->3,4 Glc); Beta-1,3/1,4-glucan (Barley, n=6, Glc beta1->3,4 Glc).